Nucleotide metabolism - Burkholderia thailandensis 2003015869
KEGG pathway btha01232
Organism: Burkholderia thailandensis 2003015869 (Prokaryotes > Bacteria > Betaproteobacteria > Burkholderia)
The steps and any description are KEGG's general ones. This genome's genes are matched to them by orthology.
Class: Pathway map

Deoxyribonucleotide biosynthesis, ADP/GDP/CDP/UDP => dATP/dGTP/dCTP/dUTP (module M00053, complete in this genome)
(1) ADP => dADP. dADP + Thioredoxin disulfide + H2O <=> Thioredoxin + ADP (R02017, EC 1.17.4.1). Catalysed by ribonucleoside-diphosphate reductase alpha chain: DR62_4392, DR62_4831, DR62_710; ribonucleoside-diphosphate reductase beta chain: DR62_709.
(2) dADP <=> dATP. ATP + dADP <=> ADP + dATP (R01137, EC 2.7.4.6). Catalysed by nucleoside-diphosphate kinase: DR62_3005.
(3) New starting compound: GDP => dGDP. dGDP + Thioredoxin disulfide + H2O <=> GDP + Thioredoxin (R02019, EC 1.17.4.1). Catalysed by ribonucleoside-diphosphate reductase alpha chain: DR62_4392, DR62_4831, DR62_710; ribonucleoside-diphosphate reductase beta chain: DR62_709.
(4) dGDP <=> dGTP. ATP + dGDP <=> ADP + dGTP (R01857, EC 2.7.4.6). Catalysed by nucleoside-diphosphate kinase: DR62_3005.
(5) New starting compound: CDP => dCDP. dCDP + Thioredoxin disulfide + H2O <=> Thioredoxin + CDP (R02024, EC 1.17.4.1). Catalysed by ribonucleoside-diphosphate reductase alpha chain: DR62_4392, DR62_4831, DR62_710; ribonucleoside-diphosphate reductase beta chain: DR62_709.
(6) dCDP <=> dCTP. ATP + dCDP <=> ADP + dCTP (R02326, EC 2.7.4.6). Catalysed by nucleoside-diphosphate kinase: DR62_3005.
(7) New starting compound: UDP <=> dUDP. dUDP + Thioredoxin disulfide + H2O <=> Thioredoxin + UDP (R02018, EC 1.17.4.1). Catalysed by ribonucleoside-diphosphate reductase alpha chain: DR62_4392, DR62_4831, DR62_710; ribonucleoside-diphosphate reductase beta chain: DR62_709.
(8) dUDP <=> dUTP. ATP + dUDP <=> ADP + dUTP (R02331, EC 2.7.4.6). Catalysed by nucleoside-diphosphate kinase: DR62_3005.

Pyrimidine deoxyribonucleotide biosynthesis, UDP => dTTP (module M00938, complete in this genome)
(1) UDP <=> dUDP. Reaction R02018 (DR62_4392, DR62_4831, DR62_710, DR62_709), as in step 7 of module M00053.
(2) dUDP <=> dUTP. Reaction R02331 (DR62_3005), as in step 8 of module M00053.
(3) dUTP => dUMP. dUTP + H2O <=> dUMP + Diphosphate (R02100, EC 3.6.1.23). Catalysed by dUTP diphosphatase: DR62_1964.
(4) dUMP => dTMP. dUMP + 5,10-Methylenetetrahydrofolate <=> Dihydrofolate + dTMP (R02101, EC 2.1.1.45). Catalysed by thymidylate synthase: thyA (DR62_171), DR62_3664.
(5) dTMP => dTDP. ATP + dTMP <=> ADP + dTDP (R02094, EC 2.7.4.9). Catalysed by dTMP kinase: tmk (DR62_3079).
(6) dTDP <=> dTTP. ATP + dTDP <=> ADP + dTTP (R02093, EC 2.7.4.6). Catalysed by nucleoside-diphosphate kinase: DR62_3005.

Guanine ribonucleotide biosynthesis, IMP => GDP,GTP (module M00050, complete in this genome)
(1) IMP => Xanthosine 5'-phosphate. IMP + NAD+ + H2O <=> Xanthosine 5'-phosphate + NADH + H+ (R01130, EC 1.1.1.205). Catalysed by IMP dehydrogenase: DR62_3173.
(2) Xanthosine 5'-phosphate => GMP. ATP + Xanthosine 5'-phosphate + Ammonia <=> AMP + Diphosphate + GMP (R01230, EC 6.3.5.2). Catalysed by GMP synthase (glutamine-hydrolysing): DR62_1187, guaA (DR62_3171). Alternatively: ATP + Xanthosine 5'-phosphate + L-Glutamine + H2O <=> AMP + Diphosphate + GMP + L-Glutamate (R01231, EC 6.3.5.2). Catalysed by GMP synthase (glutamine-hydrolysing): DR62_1187, guaA.
(3) GMP <=> GDP. ATP + GMP <=> ADP + GDP (R00332, EC 2.7.4.8). Catalysed by guanylate kinase: DR62_265.
(4) GDP <=> GTP. ATP + GDP <=> ADP + GTP (R00330, EC 2.7.4.6). Catalysed by nucleoside-diphosphate kinase: DR62_3005.

Pyrimidine ribonucleotide biosynthesis, UMP => UDP/UTP,CDP/CTP (module M00052, complete in this genome)
(1) UMP <=> UDP. ATP + UMP <=> ADP + UDP (R00158, EC 2.7.4.22). Catalysed by uridylate kinase: DR62_3200.
(2) UDP <=> UTP. ATP + UDP <=> ADP + UTP (R00156, EC 2.7.4.6). Catalysed by nucleoside-diphosphate kinase: DR62_3005.
(3) UTP => CTP. ATP + UTP + Ammonia <=> ADP + Orthophosphate + CTP (R00571, EC 6.3.4.2). Catalysed by CTP synthase: pyrG (DR62_3317). Alternatively: ATP + UTP + L-Glutamine + H2O <=> ADP + Orthophosphate + CTP + L-Glutamate (R00573, EC 6.3.4.2). Catalysed by CTP synthase: pyrG.
(4) CTP <=> CDP. ATP + CDP <=> ADP + CTP (R00570, EC 2.7.4.6). Catalysed by nucleoside-diphosphate kinase: DR62_3005.

Adenine ribonucleotide degradation, AMP => Urate (module M00958, complete in this genome)
(1) AMP => IMP. Reaction R00181. No gene is listed for this step.
(2) IMP => Inosine. IMP + H2O <=> Inosine + Orthophosphate (R01126, EC 3.1.3.5). Catalysed by 5'/3'-nucleotidase: DR62_3013.
(3) From the substrate of step 1: AMP => Adenosine. AMP + H2O <=> Adenosine + Orthophosphate (R00183, EC 3.1.3.5). Catalysed by 5'/3'-nucleotidase: DR62_3013.
(4) Adenosine => Inosine. Adenosine + H2O <=> Inosine + Ammonia (R01560, EC 3.5.4.4). Catalysed by purine-nucleoside/S-methyl-5'-thioadenosine phosphorylase / adenosine deaminase: DR62_2982.
(5) Inosine <=> Hypoxanthine. Inosine + Orthophosphate <=> Hypoxanthine + alpha-D-Ribose 1-phosphate (R01863, EC 2.4.2.1). Catalysed by purine-nucleoside/S-methyl-5'-thioadenosine phosphorylase / adenosine deaminase: DR62_2982.
(6) Hypoxanthine => Xanthine. Hypoxanthine + NAD+ + H2O <=> Xanthine + NADH + H+ (R01768, EC 1.17.1.4). Catalysed by xanthine dehydrogenase small subunit: DR62_453; xanthine dehydrogenase large subunit: DR62_452.
(7) Xanthine => Urate. Xanthine + NAD+ + H2O <=> Urate + NADH + H+ (R02103, EC 1.17.1.4). Catalysed by xanthine dehydrogenase small subunit: DR62_453; xanthine dehydrogenase large subunit: DR62_452.

Adenine ribonucleotide biosynthesis, IMP => ADP,ATP (module M00049, complete in this genome)
(1) IMP => N6-(1,2-Dicarboxyethyl)-AMP. GTP + IMP + L-Aspartate <=> GDP + Orthophosphate + N6-(1,2-Dicarboxyethyl)-AMP (R01135, EC 6.3.4.4). Catalysed by adenylosuccinate synthase: DR62_2991.
(2) N6-(1,2-Dicarboxyethyl)-AMP => AMP. N6-(1,2-Dicarboxyethyl)-AMP <=> Fumarate + AMP (R01083, EC 4.3.2.2). Catalysed by adenylosuccinate lyase: DR62_644.
(3) AMP <=> ADP. ATP + AMP <=> 2 ADP (R00127, EC 2.7.4.3). Catalysed by adenylate kinase: DR62_1936.
(4) ADP <=> ATP. ATP + NDP <=> ADP + Nucleoside triphosphate (R00331, EC 2.7.4.6). Catalysed by nucleoside-diphosphate kinase: DR62_3005.

Guanine ribonucleotide degradation, GMP => Urate (module M00959, complete in this genome)
(1) GMP => Guanosine. GMP + H2O <=> Guanosine + Orthophosphate (R01227, EC 3.1.3.5). Catalysed by 5'/3'-nucleotidase: DR62_3013.
(2) Guanosine <=> Guanine. Guanosine + Orthophosphate <=> Guanine + alpha-D-Ribose 1-phosphate (R02147, EC 2.4.2.1). Catalysed by purine-nucleoside/S-methyl-5'-thioadenosine phosphorylase / adenosine deaminase: DR62_2982.
(3) Guanine => Xanthine. Guanine + H2O <=> Xanthine + Ammonia (R01676, EC 3.5.4.3). Catalysed by guanine deaminase: DR62_239.
(4) Xanthine => Urate. Reaction R02103 (DR62_453, DR62_452), as in step 7 of module M00958.

Further reactions
- AMP => Adenine. AMP + H2O <=> Adenine + D-Ribose 5-phosphate (R00182, EC 3.2.2.4). Catalysed by AMP nucleosidase: DR62_5521.
- Adenine <=> AMP. AMP + Diphosphate <=> Adenine + 5-Phospho-alpha-D-ribose 1-diphosphate (R00190, EC 2.4.2.7). Catalysed by adenine phosphoribosyltransferase: DR62_1687.
- Adenine => Hypoxanthine. Adenine + H2O <=> Hypoxanthine + Ammonia (R01244, EC 3.5.4.2). Catalysed by adenine deaminase: DR62_237.
- Hypoxanthine => IMP. IMP + Diphosphate <=> Hypoxanthine + 5-Phospho-alpha-D-ribose 1-diphosphate (R01132, EC 2.4.2.8). Catalysed by hypoxanthine phosphoribosyltransferase: DR62_715.
- dGTP => Deoxyguanosine. dGTP + H2O <=> Deoxyguanosine + Triphosphate (R01856, EC 3.1.5.1). Catalysed by dGTPase: DR62_926.
- dGMP => Deoxyguanosine. dGMP + H2O <=> Deoxyguanosine + Orthophosphate (R01968, EC 3.1.3.5). Catalysed by 5'/3'-nucleotidase: DR62_3013.
- Guanine => GMP. GMP + Diphosphate <=> Guanine + 5-Phospho-alpha-D-ribose 1-diphosphate (R01229, EC 2.4.2.8). Catalysed by hypoxanthine phosphoribosyltransferase: DR62_715.
- dGMP <=> dGDP. ATP + dGMP <=> ADP + dGDP (R02090, EC 2.7.4.8). Catalysed by guanylate kinase: DR62_265.
- Cytosine => Uracil. Cytosine + H2O <=> Uracil + Ammonia (R00974, EC 3.5.4.1). Catalysed by cytosine/creatinine deaminase: DR62_4089.
- Uracil => UMP. UMP + Diphosphate <=> Uracil + 5-Phospho-alpha-D-ribose 1-diphosphate (R00966, EC 2.4.2.9). Catalysed by uracil phosphoribosyltransferase: DR62_2267; pyrimidine operon attenuation protein / uracil phosphoribosyltransferase: DR62_417.
- UMP => Uridine. UMP + H2O <=> Uridine + Orthophosphate (R00963, EC 3.1.3.5). Catalysed by 5'/3'-nucleotidase: DR62_3013.
- CMP => Cytidine. CMP + H2O <=> Cytidine + Orthophosphate (R00511, EC 3.1.3.5). Catalysed by 5'/3'-nucleotidase: DR62_3013.
- CMP <=> CDP. ATP + CMP <=> ADP + CDP (R00512, EC 2.7.4.25). Catalysed by CMP/dCMP kinase: DR62_214.
- Cytidine => Uridine. Cytidine + H2O <=> Uridine + Ammonia (R01878, EC 3.5.4.5). Catalysed by cytidine deaminase: DR62_5326.
- dUMP => dUDP. ATP + dUMP <=> ADP + dUDP (R02098, EC 2.7.4.9). Catalysed by dTMP kinase: tmk.
- dUMP => Deoxyuridine. dUMP + H2O <=> Deoxyuridine + Orthophosphate (R02102, EC 3.1.3.5). Catalysed by 5'/3'-nucleotidase: DR62_3013.
- dCMP => Deoxycytidine. dCMP + H2O <=> Deoxycytidine + Orthophosphate (R01664, EC 3.1.3.5). Catalysed by 5'/3'-nucleotidase: DR62_3013.
- dCMP <=> dCDP. ATP + dCMP <=> ADP + dCDP (R01665, EC 2.7.4.25). Catalysed by CMP/dCMP kinase: DR62_214.
- Deoxycytidine => Deoxyuridine. Deoxycytidine + H2O <=> Deoxyuridine + Ammonia (R02485, EC 3.5.4.5). Catalysed by cytidine deaminase: DR62_5326.
- dCTP => dUTP. dCTP + H2O <=> dUTP + Ammonia (R02325, EC 3.5.4.13). Catalysed by dCTP deaminase: dcd (DR62_2071).
- dTMP => Thymidine. dTMP + H2O <=> Thymidine + Orthophosphate (R01569, EC 3.1.3.5). Catalysed by 5'/3'-nucleotidase: DR62_3013.
- Thymidine <=> Thymine. Thymidine + Orthophosphate <=> Thymine + 2-Deoxy-D-ribose 1-phosphate (R01570, EC 2.4.2.4). Catalysed by thymidine phosphorylase: DR62_5325.
- dTTP => dTMP. dTTP + H2O <=> dTMP + Diphosphate (R11323, EC 3.6.1.-). Catalysed by nucleoside triphosphate pyrophosphatase: DR62_2260.
- Adenosine <=> AMP. ATP + Adenosine <=> ADP + AMP (R00185, EC 2.7.1.20). Catalysed by adenosine kinase: DR62_706.
- Adenosine <=> Adenine. Adenosine + Orthophosphate <=> Adenine + alpha-D-Ribose 1-phosphate (R01561, EC 2.4.2.1). Catalysed by purine-nucleoside/S-methyl-5'-thioadenosine phosphorylase / adenosine deaminase: DR62_2982.
- Xanthine => Xanthosine 5'-phosphate. Xanthosine 5'-phosphate + Diphosphate <=> Xanthine + 5-Phospho-alpha-D-ribose 1-diphosphate (R02142, EC 2.4.2.8). Catalysed by hypoxanthine phosphoribosyltransferase: DR62_715.
- Xanthosine 5'-phosphate => Xanthosine. Xanthosine 5'-phosphate + H2O <=> Xanthosine + Orthophosphate (R02719, EC 3.1.3.5). Catalysed by 5'/3'-nucleotidase: DR62_3013.
- ATP => dATP. ATP + Formate <=> dATP + CO2 + H2O (R11634, EC 1.1.98.6). Catalysed by ribonucleoside-triphosphate reductase (formate): DR62_44.
- GTP => dGTP. GTP + Formate <=> dGTP + CO2 + H2O (R11633, EC 1.1.98.6). Catalysed by ribonucleoside-triphosphate reductase (formate): DR62_44.
- UTP => UMP. UTP + H2O <=> UMP + Diphosphate (R00662, EC 3.6.1.-). Catalysed by nucleoside triphosphate pyrophosphatase: DR62_2260.
- UTP => dUTP. UTP + Formate <=> dUTP + CO2 + H2O (R11635, EC 1.1.98.6). Catalysed by ribonucleoside-triphosphate reductase (formate): DR62_44.
- CTP => CMP. CTP + H2O <=> CMP + Diphosphate (R00515, EC 3.6.1.-). Catalysed by nucleoside triphosphate pyrophosphatase: DR62_2260.
- CTP => dCTP. CTP + Formate <=> dCTP + CO2 + H2O (R11636, EC 1.1.98.6). Catalysed by ribonucleoside-triphosphate reductase (formate): DR62_44.
- XTP => Xanthosine 5'-phosphate. XTP + H2O <=> Xanthosine 5'-phosphate + Diphosphate (R02720, EC 3.6.1.66). Catalysed by XTP/dITP diphosphohydrolase: DR62_268.
- dIDP <=> dITP. ATP + dIDP <=> ADP + dITP (R03530, EC 2.7.4.6). Catalysed by nucleoside-diphosphate kinase: DR62_3005.
- dITP => 2'-Deoxyinosine 5'-phosphate. dITP + H2O <=> 2'-Deoxyinosine 5'-phosphate + Diphosphate (R03531, EC 3.6.1.66). Catalysed by XTP/dITP diphosphohydrolase: DR62_268.
- 2'-Deoxyinosine 5'-phosphate => Deoxyinosine. 2'-Deoxyinosine 5'-phosphate + H2O <=> Deoxyinosine + Orthophosphate (R12958, EC 3.1.3.5). Catalysed by 5'/3'-nucleotidase: DR62_3013.
- IDP <=> ITP. ATP + IDP <=> ADP + ITP (R00722, EC 2.7.4.6). Catalysed by nucleoside-diphosphate kinase: DR62_3005.
- dAMP <=> dADP. ATP + dAMP <=> ADP + dADP (R01547, EC 2.7.4.3). Catalysed by adenylate kinase: DR62_1936.
- dAMP => Deoxyadenosine. dAMP + H2O <=> Deoxyadenosine + Orthophosphate (R02088, EC 3.1.3.5). Catalysed by 5'/3'-nucleotidase: DR62_3013.

Modules complete in this genome
- Adenine ribonucleotide biosynthesis, IMP => ADP,ATP (M00049)
- Guanine ribonucleotide biosynthesis, IMP => GDP,GTP (M00050)
- Pyrimidine ribonucleotide biosynthesis, UMP => UDP/UTP,CDP/CTP (M00052)
- Deoxyribonucleotide biosynthesis, ADP/GDP/CDP/UDP => dATP/dGTP/dCTP/dUTP (M00053)
- Pyrimidine deoxyribonucleotide biosynthesis, UDP => dTTP (M00938)
- Guanine ribonucleotide degradation, GMP => Urate (M00959)
- Adenine ribonucleotide degradation, AMP => Urate (M00958)
